One subsystem of AGORA2 Streptococcus agalactiae LMG 15094, a genome-scale metabolic model of Streptococcus agalactiae LMG 15094, version 2.01: 8 reactions and 6 genes.

1. geranylgeranyltranstransferase, EC 2.5.1.81
   2-trans,6-trans,10-trans-geranylgeranyl diphosphate(3-) + Isopentenyl diphosphate -> all-trans-Pentaprenyl diphosphate + Diphosphate  (cytosol)
   Genes: SAG0090_RS111405

2. trans-pentaprenyltranstransferase, EC 2.5.1.90
   Isopentenyl diphosphate + all-trans-Pentaprenyl diphosphate -> all-trans-Hexaprenyl diphosphate + Diphosphate  (cytosol)
   Genes: SAG0090_RS111405

3. trans-hexaprenyltranstransferase, EC 2.5.1.30
   all-trans-Hexaprenyl diphosphate + Isopentenyl diphosphate -> all-trans-Heptaprenyl diphosphate + Diphosphate  (cytosol)
   Genes: SAG0090_RS111405 and unknown gene

4. all-trans-Heptaprenyltransferase, EC 2.5.1.90
   all-trans-Heptaprenyl diphosphate + Isopentenyl diphosphate -> all-trans-Octaprenyl diphosphate + Diphosphate  (cytosol)

5. dimethylallyl-diphosphate:leachianone-G 2-dimethylallyltransferase
   Dimethylallyl diphosphate + Leachianone G <-> Diphosphate + Sophoraflavanone G  (cytosol)
   Genes: SAG0090_RS112545

6. 2-C-methyl-D-erythritol 4-phosphate cytidylyltransferase, EC 2.7.7.60
   2-C-methyl-D-erythritol 4-phosphate + CTP + H+ -> 4-(cytidine 5-diphospho)-2-C-methyl-D-erythritol + Diphosphate  (cytosol)
   Genes: WP_001865311.1 or SAG0090_RS112220

7. 4-(cytidine 5-diphospho)-2-C-methyl-D-erythritol kinase, EC 2.7.1.148
   4-(cytidine 5-diphospho)-2-C-methyl-D-erythritol + ATP -> 2-phospho-4-(cytidine 5-diphospho)-2-C-methyl-D-erythritol + ADP + H+  (cytosol)
   Genes: SAG0090_RS117630

8. S-prenyl-L-cysteine:oxygen oxidoreductase
   H2O + O2 + Prenyl-L-cysteine -> L-cysteine + Hydrogen peroxide + Prenal  (cytosol)
   Genes: WP_000438899.1

Subsystem: Terpenoid backbone biosynthesis